One subsystem of E. coli iJR904 (bioasp/meneco-pp), a genome-scale metabolic model of an organism or community that the file does not name: 15 reactions.
The model file names no subsystems; reactions are grouped by the subsystem or pathway that their identifiers have in BiGG, VMH, KEGG or MetaCyc, so a group may be only a fragment of its pathway.

1. Aspartate kinase, EC 2.7.2.4
   asp-L + ATP C10H12N5O13P3 <-> ADP C10H12N5O10P2 + 4-Phospho-L-aspartate  (cytosol)

2. Aspartate-semialdehyde dehydrogenase, EC 1.2.1.11
   L-Aspartate 4-semialdehyde + Nicotinamide adenine dinucleotide phosphate + Phosphate <-> H+ + Nicotinamide adenine dinucleotide phosphate - reduced + 4-Phospho-L-aspartate  (cytosol)

3. L-allo-threonine dehydrogenase, EC 1.1.1.381
   athr-L + Nicotinamide adenine dinucleotide phosphate <-> L-2-Amino-3-oxobutanoate + H+ + Nicotinamide adenine dinucleotide phosphate - reduced  (cytosol)

4. L-2-amino-3-oxobutanoate decarboxylation (spontaneous), EC 1.1.1.381
   L-2-Amino-3-oxobutanoate + H+ -> CO2 + Aminoacetone  (cytosol)

5. Diaminopimelate decarboxylase, EC 4.1.1.20
   Meso-2,6-Diaminoheptanedioate + H+ -> CO2 + lys-L  (cytosol)

6. Lysine decarboxylase, EC 4.1.1.18
   H+ + lys-L -> CO2 + 1,5-Diaminopentane  (cytosol)

7. Homoserine dehydrogenase (NADPH), EC 1.1.1.3
   hom-L + Nicotinamide adenine dinucleotide phosphate <-> H+ + Nicotinamide adenine dinucleotide phosphate - reduced + L-Aspartate 4-semialdehyde  (cytosol)

8. Dihydrodipicolinate synthase
   L-Aspartate 4-semialdehyde + Pyruvate -> 2,3-Dihydrodipicolinate + H+ + 2 H2O  (cytosol)

9. Dihydrodipicolinate reductase (NADPH), EC 1.3.1.26
   2,3-Dihydrodipicolinate + H+ + Nicotinamide adenine dinucleotide phosphate - reduced -> Nicotinamide adenine dinucleotide phosphate + 2,3,4,5-Tetrahydrodipicolinate  (cytosol)

10. Tetrahydrodipicolinate succinylase, EC 2.3.1.117
   H2O + Succinyl-CoA + 2,3,4,5-Tetrahydrodipicolinate -> N-Succinyl-2-L-amino-6-oxoheptanedioate + Coenzyme A  (cytosol)

11. Succinyldiaminopimelate transaminase, EC 2.6.1.17
   2-Oxoglutarate + N-Succinyl-LL-2,6-diaminoheptanedioate <-> glu-L + N-Succinyl-2-L-amino-6-oxoheptanedioate  (cytosol)

12. Homoserine kinase, EC 2.7.1.39
   ATP C10H12N5O13P3 + hom-L -> ADP C10H12N5O10P2 + H+ + O-Phospho-L-homoserine  (cytosol)

13. Threonine synthase, EC 4.2.3.1
   H2O + O-Phospho-L-homoserine -> thr-L + Phosphate  (cytosol)

14. Phospho-L-threonine phosphatase (periplasmic), EC 3.1.3
   H2O + L-Threonine O-3-phosphate -> Phosphate + thr-L  (periplasm)

15. Succinyl-diaminopimelate desuccinylase, EC 3.5.1.18
   H2O + N-Succinyl-LL-2,6-diaminoheptanedioate -> Succinate + 26dap-LL  (cytosol)

Subsystem: Threonine and Lysine Metabolism